Model Exported from COBRA Toolbox (duartetorreserick/Genome-scale_metabolic_reconstruction): genome-scale metabolic model of an organism or community that the file does not name
File Night.xml in the GitHub repository duartetorreserick/Genome-scale_metabolic_reconstruction.

The model has 1097 reactions, 722 metabolites and 2144 genes. Metabolites by compartment: cytosol 670, extracellular space 52.
The model file names no subsystems; reactions are grouped by the subsystem or pathway that their identifiers have in BiGG, VMH, KEGG or MetaCyc, so a group may be only a fragment of its pathway.

Subsystems (reactions, genes):
- Reactions with no subsystem: 318, 411
- Exchange and demand reactions: 60, 0
- Transport: 46, 0
- superpathway of fatty acid biosynthesis II (plant): 33, 34
- superpathway of chorismate metabolism: 22, 48
- superpathway of purine nucleotides de novo biosynthesis II: 17, 27
- Inositol phosphate metabolism: 14, 54
- superpathway of branched chain amino acid biosynthesis: 13, 16
- superpathway of phospholipid biosynthesis II (plants): 12, 8
- L-histidine biosynthesis: 10, 10
- homolactic fermentation: 8, 44
- L-arginine biosynthesis I (via L-ornithine): 8, 15
- Glycolysis / Gluconeogenesis: 8, 27
- palmitate biosynthesis I (animals and fungi): 7, 1
- Calvin-Benson-Bassham cycle: 7, 21
- mixed acid fermentation: 7, 25
- lotaustralin biosynthesis: 7, 0
- pyrimidine deoxyribonucleotides de novo biosynthesis III: 6, 22
- protein ubiquitination: 6, 644
- photorespiration: 6, 11
- chlorophyll cycle: 6, 5
- colanic acid building blocks biosynthesis: 6, 11
- Glycine, serine and threonine metabolism: 6, 7
- linamarin biosynthesis: 6, 0
- flavin biosynthesis II (archaea): 5, 8
- Pyrimidine metabolism: 5, 13
- L-lysine biosynthesis I: 5, 8
- Ascorbate and aldarate metabolism: 5, 44
- Fatty acid biosynthesis: 5, 10
- Purine metabolism: 5, 65
- jasmonoyl-L-isoleucine inactivation: 5, 0
- suberin monomers biosynthesis: 4, 25
- superpathway of histidine, purine, and pyrimidine biosynthesis: 4, 13
- L-ascorbate biosynthesis I (L-galactose pathway): 4, 13
- Glycerophospholipid metabolism: 4, 20
- superpathway of carotenoid biosynthesis in plants: 4, 6
- Valine, leucine and isoleucine biosynthesis: 4, 9
- N10-formyl-tetrahydrofolate biosynthesis: 4, 13
- 1D-myo-inositol hexakisphosphate biosynthesis III (Spirodela polyrrhiza): 4, 1
- pyridoxal 5'-phosphate salvage I: 4, 3
- NADH repair: 4, 2
- oxygenic photosynthesis: 4, 3
- NADPH repair (prokaryotes): 4, 2
- Lysine degradation: 3, 1
- superpathway of indole-3-acetate conjugate biosynthesis: 3, 5
- L-methionine biosynthesis I: 3, 2
- pyruvate fermentation to butanoate: 3, 6
- sulfide oxidation III (persulfide dioxygenase): 3, 1
- pyridoxal 5'-phosphate salvage II (plants): 3, 2
- linoleate biosynthesis I (plants): 3, 4
- L-arginine degradation V (arginine deiminase pathway): 3, 3
- Phenylalanine, tyrosine and tryptophan biosynthesis: 3, 4
- L-alanine degradation II (to D-lactate): 3, 6
- superpathway of glycol metabolism and degradation: 3, 5
- jasmonoyl-amino acid conjugates biosynthesis I: 3, 5
- choline biosynthesis II: 3, 0
- superpathway of pentose and pentitol degradation: 3, 6
- Galactose metabolism: 3, 9
- thiamine salvage II: 3, 4
- ascorbate glutathione cycle: 3, 7
- glycine biosynthesis II: 3, 10
- Glyoxylate and dicarboxylate metabolism: 3, 15
- L-arginine degradation IV (arginine decarboxylase/agmatine deiminase pathway): 3, 6
- 3-phosphoinositide degradation: 3, 18
- Sulfur metabolism: 3, 8
- superpathway of acetyl-CoA biosynthesis: 3, 14
- formaldehyde assimilation I (serine pathway): 3, 1
- Fructose and mannose metabolism: 3, 7
- superpathway of purines degradation in plants: 3, 14
- Pentose phosphate pathway: 3, 6
- gluconeogenesis I: 3, 9
- NAD/NADH phosphorylation and dephosphorylation: 3, 0
- GDP-L-galactose biosynthesis: 2, 2
- Phenylpropanoid biosynthesis: 2, 18
- reductive TCA cycle I: 2, 7
- stearate biosynthesis I (animals and fungi): 2, 10
- Arginine and proline metabolism: 2, 1
- 2-oxoglutarate decarboxylation to succinyl-CoA: 2, 4
- phosphatidate metabolism, as a signaling molecule: 2, 4
- benzoate biosynthesis I (CoA-dependent, beta-oxidative): 2, 52
- indole-3-acetate activation I: 2, 2
- D-galactose detoxification: 2, 5
- sucrose biosynthesis II: 2, 5
- Citrate cycle (TCA cycle): 2, 3
- Starch and sucrose metabolism: 2, 5
- D-myo-inositol-5-phosphate metabolism: 2, 1
- dissimilatory sulfate reduction I (to hydrogen sufide)): 2, 3
- cyanate degradation: 2, 1
- pentose phosphate pathway (oxidative branch) I: 2, 9
- esculetin modification: 2, 10
- NAD phosphorylation and dephosphorylation: 2, 4
- L-arginine degradation VI (arginase 2 pathway): 2, 1
- aurachin A, B, C and D biosynthesis: 2, 3
- oleate biosynthesis I (plants): 2, 19
- formaldehyde oxidation II (glutathione-dependent): 2, 1
- pyruvate fermentation to butanol I: 2, 30
- abscisic acid degradation by glucosylation: 2, 5
- superpathway of 4-aminobutanoate degradation: 2, 4
- L-cysteine biosynthesis I: 2, 15
- pyrimidine deoxyribonucleotides biosynthesis from CTP: 2, 10
- L-ornithine biosynthesis II: 2, 4
- glutathione biosynthesis: 2, 5
- L-isoleucine degradation I: 2, 0
- superpathway of cytosolic glycolysis (plants), pyruvate dehydrogenase and TCA cycle: 2, 4
- L-tyrosine biosynthesis II: 2, 2
- stachyose degradation: 2, 3
- geranyl acetate biosynthesis: 2, 3
- superpathway of fatty acid biosynthesis initiation (E. coli): 2, 1
- guadinomine B biosynthesis: 2, 2
- superpathway of D-myo-inositol (1,4,5)-trisphosphate metabolism: 2, 3
- purine nucleotides degradation II (aerobic): 2, 15
- toxoflavin biosynthesis: 2, 2
- Alanine, aspartate and glutamate metabolism: 2, 7
- UTP and CTP dephosphorylation I: 2, 12
- C4 photosynthetic carbon assimilation cycle, NADP-ME type: 2, 8
- biochanin A conjugates interconversion: 2, 3
- biotin biosynthesis I: 2, 5
- matairesinol biosynthesis: 2, 1
- superpathway of pyrimidine ribonucleosides salvage: 2, 6
- L-threonine biosynthesis: 2, 4
- UTP and CTP dephosphorylation II: 2, 9
- nitrate reduction II (assimilatory): 2, 3
- thioredoxin pathway: 2, 30
- L-cysteine biosynthesis IX (Trichomonas vaginalis): 2, 4
- sucrose degradation II (sucrose synthase): 2, 7
- L-lysine degradation V: 2, 2
- myo-inositol biosynthesis: 2, 2
- Pyruvate metabolism: 2, 4
- octanoyl-[acyl-carrier protein] biosynthesis (mitochondria, yeast): 2, 0
- mandelate degradation I: 2, 16
- phospholipases: 1, 7
- superpathway of tetrahydrofolate biosynthesis and salvage: 1, 2
- acetoacetate degradation (to acetyl CoA): 1, 3
- (aminomethyl)phosphonate degradation: 1, 20
- sorbitol biosynthesis II: 1, 1
- Tryptophan metabolism: 1, 0
- superpathway of glycosphingolipids biosynthesis: 1, 2
- nucleoside and nucleotide degradation (archaea): 1, 0
- thiamine salvage IV (yeast): 1, 2
- D-galactose degradation I (Leloir pathway): 1, 0
- Methane metabolism: 1, 11
- 3-phosphoinositide biosynthesis: 1, 6
- Vitamin B6 metabolism: 1, 8
- GABA shunt: 1, 7
- UDP-N-acetyl-beta-L-fucosamine biosynthesis: 1, 1
- ethylene biosynthesis I (plants): 1, 10
- nicotine degradation I (pyridine pathway): 1, 1
- curcuminoid biosynthesis: 1, 1
- superpathway of fucose and rhamnose degradation: 1, 16
- Amino sugar and nucleotide sugar metabolism: 1, 5
- 3-hydroxypropanoate cycle: 1, 2
- L-cysteine biosynthesis III (from L-homocysteine): 1, 3
- pyrimidine ribonucleosides salvage I: 1, 9
- adenine and adenosine salvage VI: 1, 3
- glycine biosynthesis III: 1, 5
- jadomycin biosynthesis: 1, 12
- pyrimidine deoxyribonucleotide phosphorylation: 1, 1
- 4-amino-2-methyl-5-diphosphomethylpyrimidine biosynthesis: 1, 1
- trehalose biosynthesis I: 1, 12
- D-arabinose degradation I: 1, 16
- formaldehyde oxidation IV (thiol-independent): 1, 16
- xylitol degradation: 1, 2
- thiazole biosynthesis II (aerobic bacteria): 1, 1
- superpathway of phospholipid biosynthesis I (bacteria): 1, 2
- 5-hexynoate biosynthesis: 1, 2
- L-glutamate biosynthesis IV: 1, 2
- Fatty Acid Degradation: 1, 3
- TCA cycle IV (2-oxoglutarate decarboxylase): 1, 2
- L-methionine salvage from L-homocysteine: 1, 3
- folate transformations II: 1, 0
- purine deoxyribonucleosides salvage: 1, 0
- indole-3-acetate biosynthesis II: 1, 1
- gamma-glutamyl cycle: 1, 0
- L-phenylalanine biosynthesis III (cytosolic, plants): 1, 1
- linoleate biosynthesis II (animals): 1, 2
- jasmonic acid biosynthesis: 1, 0
- chitin biosynthesis: 1, 1
- reductive acetyl coenzyme A pathway I (homoacetogenic bacteria): 1, 1
- pyrimidine deoxyribonucleotides dephosphorylation: 1, 10
- L-glutamate degradation IV: 1, 1
- NADH repair (prokaryotes): 1, 1
- purine nucleobases degradation I (anaerobic): 1, 2
- thiamine diphosphate biosynthesis III (Staphylococcus): 1, 0
- ajugose biosynthesis II (galactinol-independent): 1, 1
- detoxification of reactive carbonyls in chloroplasts: 1, 16
- reactive oxygen species degradation: 1, 4
- coniferin metabolism: 1, 0
- 4-hydroxyindole-3-carbonyl nitrile biosynthesis: 1, 1
- superpathway of acetate utilization and formation: 1, 6
- S-methyl-L-methionine cycle: 1, 2
- Biotin metabolism: 1, 5
- Lysine biosynthesis: 1, 0
- lipoate salvage I: 1, 1
- Steroid hormone biosynthesis: 1, 4
- L-methionine degradation I (to L-homocysteine): 1, 2
- methylglyoxal degradation VI: 1, 1
- Nicotinate and nicotinamide metabolism: 1, 1
- L-arginine degradation VII (arginase 3 pathway): 1, 1
- Nitrogen metabolism: 1, 15
- heterolactic fermentation: 1, 13
- indolmycin biosynthesis: 1, 4
- chlorophyll a degradation I: 1, 0
- adenosylcobalamin biosynthesis II (aerobic): 1, 2
- Benzoate degradation: 1, 1
- L-asparagine biosynthesis II: 1, 4
- trehalose degradation VI (periplasmic): 1, 6
- pyruvate fermentation to acetate VIII: 1, 5
- glycogen biosynthesis I (from ADP-D-Glucose): 1, 7
- L-methionine biosynthesis II (plants): 1, 0
- trehalose biosynthesis VII: 1, 1
- L-glutamate biosynthesis III: 1, 3
- 2-oxoisovalerate decarboxylation to isobutanoyl-CoA: 1, 3
- cuticular wax biosynthesis: 1, 0
- L-alanine biosynthesis I: 1, 0
- urea degradation II: 1, 1
- superpathway of L-arginine and L-ornithine degradation: 1, 2
- pyruvate fermentation to ethanol II: 1, 3
- beta-Alanine metabolism: 1, 1
- NADPH repair (eukaryotes): 1, 1
- L-threonine degradation V: 1, 1
- L-pipecolate biosynthesis: 1, 0
- Rapoport-Luebering glycolytic shunt: 1, 5
- inosine-5'-phosphate biosynthesis II: 1, 1
- pyrimidine deoxyribonucleotides de novo biosynthesis II: 1, 0
- L-lysine degradation VI: 1, 0
- superoxide radicals degradation: 1, 2
- 1D-myo-inositol hexakisphosphate biosynthesis I (from Ins(1,4,5)P3): 1, 1
- uracil degradation III: 1, 2
- UREA CYCLE: 1, 2
- L-citrulline biosynthesis: 1, 23
- Sphingolipid metabolism: 1, 2
- glycerol degradation I: 1, 1
- pyridine nucleotide cycling (plants): 1, 20
- L-asparagine degradation I: 1, 4
- glycogen degradation I: 1, 2
- anaerobic aromatic compound degradation (Thauera aromatica): 1, 0
- S-methyl-5-thio-alpha-D-ribose 1-phosphate degradation I: 1, 3
- superpathway of L-serine and glycine biosynthesis I: 1, 0
- dimorphecolate biosynthesis: 1, 0
- assimilatory sulfate reduction II: 1, 1
- L-arginine degradation I (arginase pathway): 1, 5
- pyrimidine ribonucleosides salvage II: 1, 2
- vernolate biosynthesis III: 1, 9
- hypotaurine degradation: 1, 16
- D-galactose degradation IV: 1, 11
- superpathway of L-cysteine biosynthesis (fungi): 1, 3
- beta-alanine biosynthesis II: 1, 1
- superpathway of hexitol degradation (bacteria): 1, 1
- L-tryptophan degradation VIII (to tryptophol): 1, 4
- trehalose biosynthesis VI: 1, 1
- gluconeogenesis III: 1, 6
- lipoate salvage II: 1, 1
- superpathway of L-arginine, putrescine, and 4-aminobutanoate degradation: 1, 2
- glutathione-peroxide redox reactions: 1, 3
- sucrose degradation V (sucrose alpha-glucosidase): 1, 2
- L-phenylalanine biosynthesis II: 1, 7
- volatile benzenoid biosynthesis I (ester formation): 1, 9
- glucose and glucose-1-phosphate degradation: 1, 6
- sphingosine and sphingosine-1-phosphate metabolism: 1, 1
- glycine betaine degradation I: 1, 1
- pyruvate fermentation to hexanol (engineered): 1, 4
- glutathione degradation (DUG pathway-yeast): 1, 2
- One carbon pool by folate: 1, 3
- UDP-N-acetyl-D-galactosamine biosynthesis II: 1, 1
- Glutathione metabolism: 1, 1
- octane oxidation: 1, 4
- assimilatory sulfate reduction III: 1, 2
- L-ascorbate degradation V: 1, 7
- sciadonate biosynthesis: 1, 0
- sporopollenin precursors biosynthesis: 1, 9
- ammonia assimilation cycle III: 1, 6
- sulfite oxidation IV: 1, 1
- gamma-linolenate biosynthesis II (animals): 1, 15
- flavin biosynthesis III (fungi): 1, 4
- L-rhamnose degradation II: 1, 5
- superpathway of testosterone and androsterone degradation: 1, 1
- D-serine metabolism: 1, 1
- superpathway of ammonia assimilation (plants): 1, 1
- superpathway of mycolate biosynthesis: 1, 3
- alliin metabolism: 1, 0
- juvenile hormone III biosynthesis I: 1, 0
- pyridoxal 5'-phosphate biosynthesis II: 1, 2
- pentose phosphate pathway (non-oxidative branch): 1, 4
- superpathway of guanine and guanosine salvage: 1, 0
- Riboflavin metabolism: 1, 1
- choline biosynthesis I: 1, 7
- phytol salvage pathway: 1, 1
- L-arginine biosynthesis II (acetyl cycle): 1, 1
- stigma estolide biosynthesis: 1, 14
- L-serine biosynthesis II: 1, 1
- glycine biosynthesis IV: 1, 2
- ascorbate recycling (cytosolic): 1, 0
- L-asparagine degradation III (mammalian): 1, 8
- 5-oxo-L-proline metabolism: 1, 0
- lincomycin A biosynthesis: 1, 0
- superpathway of L-asparagine biosynthesis: 1, 4
- methylgallate degradation: 1, 12
- L-lysine biosynthesis VI: 1, 2
- sulfite oxidation II: 1, 1
- glycogen biosynthesis III (from alpha-maltose 1-phosphate): 1, 15
- putrescine degradation IV: 1, 2
- ATP biosynthesis: 1, 0

Biomass reaction Biomass: 1420.46 H2O + 2.69447 ATP + 55.6881 beta-D-fructofuranose + 80.2328 sucrose + 85.753 L-glutamate + 1400 N-methylethanolamine phosphate + 44.967 beta-D-glucopyranose + 2.69447 GTP + 56.8168 GDP-beta-L-galactose + 9.24734 citrate + 22.7417 palmitate + 10.904 stearate + 1059.91 L-asparagine + 9.24497 L-valine + 3.27096 L-aspartate + 12.8692 glycine + 16.4207 (S)-malate + 2.69447 L-glutamine + 7.69693 L-phenylalanine + 2.67899 L-isoleucine + 19.0645 oleate + 10.4071 succinate + 21.0336 myo-inositol + 2.88841 L-proline + 5.73563 5-oxo-L-proline + 9.28434 L-serine + 4.5836 L-threonine + 66.5721 linoleate => 774.167 H+ + 32.4465 diphosphate + 56.8168 GDP